One subsystem of AGORA2 Streptococcus agalactiae GB00909, a genome-scale metabolic model of Streptococcus agalactiae GB00909, version 2.01: 8 reactions and 6 genes.

- 2-trans,6-trans,10-trans-geranylgeranyl diphosphate(3-) + Isopentenyl diphosphate → all-trans-Pentaprenyl diphosphate + Diphosphate in the cytosol. geranylgeranyltranstransferase (EC 2.5.1.81), encoded by SAG0355_RS113280. MetaNetX MNXR71442.
- Isopentenyl diphosphate + all-trans-Pentaprenyl diphosphate → all-trans-Hexaprenyl diphosphate + Diphosphate in the cytosol. trans-pentaprenyltranstransferase (EC 2.5.1.90), encoded by SAG0355_RS113280. MetaNetX MNXR74519.
- all-trans-Hexaprenyl diphosphate + Isopentenyl diphosphate → all-trans-Heptaprenyl diphosphate + Diphosphate in the cytosol. trans-hexaprenyltranstransferase (EC 2.5.1.30), encoded by SAG0355_RS113280 and unknown gene. MetaNetX MNXR69238.
- all-trans-Heptaprenyl diphosphate + Isopentenyl diphosphate → all-trans-Octaprenyl diphosphate + Diphosphate in the cytosol. all-trans-Heptaprenyltransferase (EC 2.5.1.90), no gene assigned. MetaNetX MNXR74518.
- Dimethylallyl diphosphate + Leachianone G ⇌ Diphosphate + Sophoraflavanone G in the cytosol. dimethylallyl-diphosphate:leachianone-G 2-dimethylallyltransferase, encoded by SAG0355_RS120455.
- 2-C-methyl-D-erythritol 4-phosphate + CTP + H+ → 4-(cytidine 5-diphospho)-2-C-methyl-D-erythritol + Diphosphate in the cytosol. 2-C-methyl-D-erythritol 4-phosphate cytidylyltransferase (EC 2.7.7.60), encoded by WP_001865311.1 or SAG0355_RS119720. MetaNetX MNXR69431.
- 4-(cytidine 5-diphospho)-2-C-methyl-D-erythritol + ATP → 2-phospho-4-(cytidine 5-diphospho)-2-C-methyl-D-erythritol + ADP + H+ in the cytosol. 4-(cytidine 5-diphospho)-2-C-methyl-D-erythritol kinase (EC 2.7.1.148), encoded by SAG0355_RS118940. MetaNetX MNXR1102.
- H2O + O2 + Prenyl-L-cysteine → L-cysteine + Hydrogen peroxide + Prenal in the cytosol. S-prenyl-L-cysteine:oxygen oxidoreductase, encoded by WP_000438899.1.

Genes: SAG0355_RS118940, SAG0355_RS113280, SAG0355_RS120455, WP_001865311.1, SAG0355_RS119720, WP_000438899.1

Subsystem: Terpenoid backbone biosynthesis